One subsystem of SRR9206447.asm1 (Gibbons-Lab/2021_microbiome_course_data), a genome-scale metabolic model of an organism or community that the file does not name: 4 reactions and 3 genes.
The model file names no subsystems; reactions are grouped by the subsystem or pathway that their identifiers have in BiGG, VMH, KEGG or MetaCyc, so a group may be only a fragment of its pathway.

1. Cytochrome-c oxidase (2 protons translocated) periplasm, EC 1.9.3.1
   2 Ferrocytochrome C [cytosol] + 4 H+ [cytosol] + 0.5 O2 [cytosol] => 2 Ferricytochrome c [cytosol] + H2O [cytosol] + 2 H+ [periplasm]
   MetaNetX MNXR138189

2. Cytochrome b Cytochrome c electron transfer
   Ferricytochrome c + Ferrocytochrome c C42H53FeN8O6S2 <=> Ferricytochrome b + Ferrocytochrome C  (cytosol)
   Genes: k141_11_50
   MetaNetX MNXR138199

3. Cytochrome b Menaquinone oxidoreductase
   2 Ferricytochrome b [cytosol] + Menaquinol 8 [cytosol] => 2 Ferrocytochrome c C42H53FeN8O6S2 [cytosol] + 2 H+ [periplasm] + Menaquinone 8 [cytosol]
   MetaNetX MNXR97034

4. Menaquinone:FAD oxidoreductase
   FADH2 + Menaquinone 8 => FAD + Menaquinol 8  (cytosol)
   Genes: k141_18_57 or (k141_18_57 and k141_18_58)
   MetaNetX MNXR99213

Subsystem: Energy Metabolism